One subsystem of Path2Models BMID000000140374, a genome-scale metabolic model of Pantoea ananatis (strain LMG 20103): 10 reactions and 15 genes.
The model assigns no subsystems; reactions are grouped by the KEGG pathway of their KEGG reaction, so a group may be only a fragment of its pathway. Arrows are two-way because the pipeline did not curate directions.

reaction | equation | compartment | EC | gene rule | PMID
R07765 | H(+) + NADH(2-) + (2E)-Octadecenoyl-[acp] <-> Octadecanoyl-[acyl-carrier protein] + NAD(+) | intracellular | 1.3.1.93 | PANA_2035 | -
R07764 | H2O + (2E)-Octadecenoyl-[acp] <-> 3-Hydroxyoctadecanoyl-[acp] | intracellular | 4.2.1.134 | PANA_0803 | -
R07763 | H(+) + 3-Oxostearoyl-[acp] + NADPH <-> 3-Hydroxyoctadecanoyl-[acp] + NADP(+) | intracellular | 1.1.1.100 | PANA_0563 or PANA_1483 or PANA_1932 | -
R07759 | H(+) + 3-oxooctadecanoyl-CoA(4-) + NADPH <-> 3-hydroxyoctadecanoyl-CoA(4-) + NADP(+) | intracellular | 1.1.1.-, 1.1.1.211, 1.1.1.330 | PANA_0563 or PANA_1483 or PANA_1932 | -
R07762 | CO(2) + 3-Oxostearoyl-[acp] + holo-[acyl-carrier protein] <-> carboxyacetyl-[acyl-carrier protein] + palmitoyl-[acyl-carrier protein] | intracellular | 2.3.1.179, 2.3.1.199, 2.3.1.41 | PANA_0564 or PANA_1485 or PANA_0561 or PANA_2682 | -
R07951 | H2O + (2E,6Z,9Z,12Z,15Z,18Z)-Tetracosahexa-2,6,9,12,15,18-enoyl-CoA <-> (6Z,9Z,12Z,15Z,18Z)-3-Hydroxytetracosapenta-6,9,12,15,18-enoyl-CoA | intracellular | 4.2.1.- | PANA_0201 or PANA_2693 | -
Palmitoyl-CoA hydrolase | H2O + palmitoyl-CoA <-> H(+) + palmitate + CoA | intracellular | 3.1.2.2, 3.1.2.22 | PANA_2076 or PANA_1010 or PANA_1049 or PANA_2133 | -
Stearoyl-CoA hydrolase | H2O + stearoyl-CoA(4-) <-> H(+) + CoA + stearate | intracellular | 3.1.2.2, 3.1.2.20 | PANA_1010 or PANA_1049 | -
Oleoyl-CoA hydrolase | H2O + oleoyl-CoA(4-) <-> H(+) + CoA + oleate | intracellular | 3.1.2.-, 3.1.2.2, 3.1.2.20 | PANA_1010 or PANA_1049 | -
R07935 | H2O + (2E,6Z,9Z,12Z,15Z,18Z,21Z)-Tetracosahepta-2,6,9,12,15,18,21-enoyl- CoA <-> (6Z,9Z,12Z,15Z,18Z,21Z)-3-Hydroxytetracosahexa-6,9,12,15,18,21- enoyl-CoA | intracellular | 4.2.1.-, 4.2.1.74 | PANA_0201 or PANA_2693 | -

Genes: PANA_2035, PANA_0803, PANA_0564, PANA_1485, PANA_0561, PANA_2682, PANA_0563, PANA_1483, PANA_1932, PANA_0201, PANA_2693, PANA_2076, PANA_1010, PANA_1049, PANA_2133

Subsystem: Biosynthesis of unsaturated fatty acids